Alternate Carbon, Levulinate Metabolism in an organism or community that the file does not name
Subsystem of SRR9274781.asm1 (Gibbons-Lab/2021_microbiome_course_data), a genome-scale metabolic model of an organism or community that the file does not name. It holds 7 reactions and 2 genes.
The model file names no subsystems; reactions are grouped by the subsystem or pathway that their identifiers have in BiGG, VMH, KEGG or MetaCyc, so a group may be only a fragment of its pathway.

reaction | equation | compartment | EC | gene rule | PMID
LEVUACOAL: Levulinate CoA ligase | 4 Oxopentanoate + ATP + CoA -> 4 Oxopentanoyl CoA + AMP + Diphosphate | cytosol | - | k141_2995_72 | -
4OXPTCOADHx: 4 Oxopentanoyl CoA 4 dehydrogenase (NAD) | 4 Oxopentanoyl CoA + H+ + NADH -> 4 Hydroxypentanoyl CoA + NAD+ | cytosol | - | k141_2433_44 | -
4HPTNCOAK: 4 Hydroxypentanoyl CoA kinase | 4 Hydroxypentanoyl CoA + ATP -> 4 Phosphooxypentanoyl CoA + ADP + H+ | cytosol | - | - | -
4POPCOAM: 4 (Phosphooxy pentanoyl CoA mutase | 4 Phosphooxypentanoyl CoA -> 3 Pentenoyl CoA + Phosphate | cytosol | - | - | -
4POPCOAM2: 4 (Phosphooxy pentanoyl CoA mutase | 3 Pentenoyl CoA <-> 2 Pentenoyl CoA | cytosol | - | - | -
4POPCOAM3: 4 (Phosphooxy pentanoyl CoA mutase | 2 Pentenoyl CoA + H2O -> 3-Hydroxypentoyl-CoA | cytosol | - | - | -
4OXPTCOADHy: 4 Oxopentanoyl CoA 4 dehydrogenase (NADP) | 4 Oxopentanoyl CoA + H+ + NADPH -> 4 Hydroxypentanoyl CoA + NADP+ | cytosol | - | k141_2433_44 | -